Glycolysis / Gluconeogenesis in Lactiplantibacillus plantarum
Subsystem of Lactobacillus plantarum strain RI-203 (Tjmoutinho/Lactobacillus), a genome-scale metabolic model of Lactiplantibacillus plantarum. It holds 22 reactions and 42 genes.
The model file names no subsystems; reactions are grouped by the subsystem or pathway that their identifiers have in BiGG, VMH, KEGG or MetaCyc, so a group may be only a fragment of its pathway.

- ATP + Oxaloacetate → ADP + CO2 + Phosphoenolpyruvate in the cytosol. ATP:oxaloacetate carboxy-lyase (transphosphorylating;phosphoenolpyruvate-forming) (EC 4.1.1.49), encoded by 1590_._623_._peg_._2224.
- Oxaloacetate + ITP ⇌ CO2 + Phosphoenolpyruvate + IDP in the cytosol. ITP:oxaloacetate carboxy-lyase (adding ITP; phosphoenolpyruvate-forming) (EC 4.1.1.32), encoded by 1590_._623_._peg_._1419.
- ATP + Pyruvate ⇌ ADP + Phosphoenolpyruvate + H+ in the cytosol. ATP:pyruvate 2-O-phosphotransferase (EC 2.7.1.40), encoded by 1590_._623_._peg_._935.
- 2-Phospho-D-glycerate ⇌ H2O + Phosphoenolpyruvate in the cytosol. 2-phospho-D-glycerate hydro-lyase (phosphoenolpyruvate-forming) (EC 4.2.1.11), encoded by 1590_._623_._peg_._164 or 1590_._623_._peg_._2849 or 1590_._623_._peg_._956.
- H2O + Salicin-6P → beta-D-Glucose 6-phosphate + Saligenin in the cytosol. Salicin 6-phosphate glucohydrolase (EC 3.2.1.86), encoded by (1590_._623_._peg_._1563 or 1590_._623_._peg_._1614 or 1590_._623_._peg_._1627 or 1590_._623_._peg_._1628 or 1590_._623_._peg_._1712 or 1590_._623_._peg_._1865 or 1590_._623_._peg_._1972 or 1590_._623_._peg_._3042 or 1590_._623_._peg_._3043) or (1590_._623_._peg_._1563 or 1590_._623_._peg_._1614 or 1590_._623_._peg_._1627 or 1590_._623_._peg_._1628 or 1590_._623_._peg_._1712 or 1590_._623_._peg_._1865 or 1590_._623_._peg_._1972 or 1590_._623_._peg_._3042 or 1590_._623_._peg_._3043).
- beta-D-Glucose 6-phosphate ⇌ D-fructose-6-phosphate in the cytosol. beta-D-Glucose 6-phosphate ketol-isomerase (EC 5.3.1.9), encoded by 1590_._623_._peg_._2622.
- ATP + beta-D-Glucose ⇌ ADP + H+ + beta-D-Glucose 6-phosphate in the cytosol. ATP:beta-D-glucose 6-phosphotransferase (EC 2.7.1.1, 2.7.1.2), encoded by 1590_._623_._peg_._1458.
- D-glucose-6-phosphate ⇌ beta-D-Glucose 6-phosphate in the cytosol. alpha-D-Glucose 6-phosphate ketol-isomerase (EC 5.1.3.15, 5.3.1.9), encoded by 1590_._623_._peg_._2622.
- NAD + Phosphate + Glyceraldehyde3-phosphate ⇌ NADH + H+ + 1,3-Bisphospho-D-glycerate in the cytosol. D-Glyceraldehyde-3-phosphate:NAD+ oxidoreductase(phosphorylating) (EC 1.2.1.12, 1.2.1.59), encoded by 1590_._623_._peg_._161.
- ATP + 3-Phosphoglycerate ⇌ ADP + 1,3-Bisphospho-D-glycerate in the cytosol. ATP:3-phospho-D-glycerate 1-phosphotransferase (EC 2.7.2.3), encoded by 1590_._623_._peg_._162.
- Oxaloacetate + GTP → CO2 + GDP + Phosphoenolpyruvate in the cytosol. GTP:oxaloacetate carboxy-lyase (adding GTP;phosphoenolpyruvate-forming) (EC 4.1.1.32), encoded by 1590_._623_._peg_._1419.
- NAD + L-Lactate ⇌ NADH + Pyruvate + H+ in the cytosol. (S)-Lactate:NAD+ oxidoreductase (EC 1.1.1.27), encoded by (1590_._623_._peg_._1500 or 1590_._623_._peg_._2444 or 1590_._623_._peg_._2519 or 1590_._623_._peg_._428 or 1590_._623_._peg_._588) or (1590_._623_._peg_._1500 or 1590_._623_._peg_._2444 or 1590_._623_._peg_._2519 or 1590_._623_._peg_._428 or 1590_._623_._peg_._588).
- Pyruvate + TPP + H+ → CO2 + 2-Hydroxyethyl-ThPP in the cytosol. pyruvate:thiamin diphosphate acetaldehydetransferase (decarboxylating) (EC 1.2.4.1, 2.2.1.6, 4.1.1.1), encoded by 1590_._623_._peg_._352 or (1590_._623_._peg_._1157 and 1590_._623_._peg_._1158).
- Lipoamide + 2-Hydroxyethyl-ThPP ⇌ TPP + S-Acetyldihydrolipoamide in the cytosol. 2-(alpha-Hydroxyethyl)thiamine diphosphate:lipoamide (EC 1.2.4.1), encoded by 1590_._623_._peg_._1157 and 1590_._623_._peg_._1158.
- Acetyl-CoA + Dihydrolipoamide ⇌ CoA + S-Acetyldihydrolipoamide in the cytosol. acetyl-CoA:enzyme N6-(dihydrolipoyl)lysine S-acetyltransferase (EC 2.3.1.12), encoded by 1590_._623_._peg_._1156.
- Glyceraldehyde3-phosphate ⇌ Glycerone-phosphate in the cytosol. D-glyceraldehyde-3-phosphate aldose-ketose-isomerase (EC 5.3.1.1), encoded by 1590_._623_._peg_._163.
- H2O + Arbutin-6P → Quinol + beta-D-Glucose 6-phosphate in the cytosol. Arbutin 6-phosphate glucohydrolase (EC 3.2.1.86), encoded by (1590_._623_._peg_._1563 or 1590_._623_._peg_._1614 or 1590_._623_._peg_._1627 or 1590_._623_._peg_._1628 or 1590_._623_._peg_._1712 or 1590_._623_._peg_._1865 or 1590_._623_._peg_._1972 or 1590_._623_._peg_._3042 or 1590_._623_._peg_._3043) or (1590_._623_._peg_._1563 or 1590_._623_._peg_._1614 or 1590_._623_._peg_._1627 or 1590_._623_._peg_._1628 or 1590_._623_._peg_._1712 or 1590_._623_._peg_._1865 or 1590_._623_._peg_._1972 or 1590_._623_._peg_._3042 or 1590_._623_._peg_._3043).
- 2-Phospho-D-glycerate ⇌ 3-Phosphoglycerate in the cytosol. 2-Phospho-D-glycerate 2,3-phosphomutase (EC 5.4.2.1, 5.4.2.11, 5.4.2.12), encoded by 1590_._623_._peg_._2003 or 1590_._623_._peg_._37.
- NAD + Ethanol ⇌ NADH + H+ + Acetaldehyde in the cytosol. Ethanol:NAD+ oxidoreductase (EC 1.1.1.1, 1.1.1.71), encoded by (1590_._623_._peg_._1375 or 1590_._623_._peg_._1902 or 1590_._623_._peg_._2420 or 1590_._623_._peg_._2906 or 1590_._623_._peg_._746) or (1590_._623_._peg_._1375 or 1590_._623_._peg_._1902 or 1590_._623_._peg_._2420 or 1590_._623_._peg_._2906 or 1590_._623_._peg_._746).
- H2O + NAD + Acetaldehyde → NADH + Acetate + 2 H+ in the cytosol. Acetaldehyde:NAD+ oxidoreductase (EC 1.2.1.3, 1.2.1.5), encoded by 1590_._623_._peg_._809.
- Glucose-1-phosphate ⇌ D-glucose-6-phosphate in the cytosol. alpha-D-Glucose 1-phosphate 1,6-phosphomutase (EC 5.4.2.2, 5.4.2.5), encoded by 1590_._623_._peg_._140 or (1590_._623_._peg_._796 or 1590_._623_._peg_._823).
- D-Glucose ⇌ beta-D-Glucose in the cytosol. D-glucose 1-epimerase (EC 5.1.3.3), encoded by 1590_._623_._peg_._195 or 1590_._623_._peg_._2283.

Genes: 1590_._623_._peg_._2224, 1590_._623_._peg_._1157, 1590_._623_._peg_._1158, 1590_._623_._peg_._1419, 1590_._623_._peg_._935, 1590_._623_._peg_._1563, 1590_._623_._peg_._1614, 1590_._623_._peg_._1627, 1590_._623_._peg_._1628, 1590_._623_._peg_._1712, 1590_._623_._peg_._1865, 1590_._623_._peg_._1972, 1590_._623_._peg_._3042, 1590_._623_._peg_._3043, 1590_._623_._peg_._161, 1590_._623_._peg_._809, 1590_._623_._peg_._2622, 1590_._623_._peg_._1500, 1590_._623_._peg_._2444, 1590_._623_._peg_._2519, 1590_._623_._peg_._428, 1590_._623_._peg_._588, 1590_._623_._peg_._163, 1590_._623_._peg_._1156, 1590_._623_._peg_._1458, 1590_._623_._peg_._162, 1590_._623_._peg_._2003, 1590_._623_._peg_._37, 1590_._623_._peg_._1375, 1590_._623_._peg_._1902, 1590_._623_._peg_._2420, 1590_._623_._peg_._2906, 1590_._623_._peg_._746, 1590_._623_._peg_._352, 1590_._623_._peg_._164, 1590_._623_._peg_._2849, 1590_._623_._peg_._956, 1590_._623_._peg_._140, 1590_._623_._peg_._796, 1590_._623_._peg_._823, 1590_._623_._peg_._195, 1590_._623_._peg_._2283